AGORA2 Acinetobacter baumannii Naval 113: Fructose and mannose metabolism
Organism: Acinetobacter baumannii Naval 113
3 reactions and 4 genes.

1. D-Fructose 1-Phosphate D-Glyceraldehyde-3-Phosphate-Lyase, EC 4.1.2.13
   D-Fructose 1-phosphate <=> Dihydroxyacetone phosphate + D-Glyceraldehyde  (cytosol)
   Genes: ACINNAV113_RS08000

2. Phosphomannomutase, EC 5.4.2.8
   D-Mannose 1-phosphate <=> D-Mannose 6-phosphate  (cytosol)
   Genes: ACINNAV113_RS11805 or ACINNAV113_RS16660

3. Mannose-6-Phosphate Isomerase, EC 5.3.1.8
   D-Mannose 6-phosphate <=> D-Fructose 6-phosphate  (cytosol)
   Genes: ACINNAV113_RS11485